Cholesterol metabolism in Staphylococcus aureus subsp aureus LCT SA112
Subsystem of AGORA2 Staphylococcus aureus subsp aureus LCT SA112, a genome-scale metabolic model of Staphylococcus aureus subsp aureus LCT SA112, version 2.01. It holds 6 reactions and 5 genes.

reaction | equation | compartment | EC | gene rule | PMID
DMATT: Dimethylallyltranstransferase | Dimethylallyl diphosphate + Isopentenyl diphosphate → Geranyl diphosphate + Diphosphate | cytosol | 2.5.1.1 | unknown genes and UY5_RS0105480 and unknown gene | -
GRTT: Geranyltranstransferase | Geranyl diphosphate + Isopentenyl diphosphate → Farnesyl diphosphate + Diphosphate | cytosol | 2.5.1.10 | unknown genes and UY5_RS0105480 and unknown gene | -
FRDPFT: farnesyl-diphosphate:farnesyl-diphosphate farnesyltransferase (4,4-diapophytoene forming) | 2 Farnesyl diphosphate → Dehydrosqualene + 2 Diphosphate | cytosol | - | UY5_RS0110785 | -
FRTT: Farnesyltranstransferase | Farnesyl diphosphate + Isopentenyl diphosphate → 2-trans,6-trans,10-trans-geranylgeranyl diphosphate(3-) + Diphosphate | cytosol | 2.5.1.29 | UY5_RS0104835 or UY5_RS0104845 | -
FT: Farnesyltranstransferase (Trans, Trans, Cis-Geranylgeranyl Diphosphate-Generating) | Farnesyl diphosphate + Isopentenyl diphosphate → Diphosphate + trans,trans,cis-Geranylgeranyl diphosphate | cytosol | 2.5.1.- | UY5_RS0103650 | -
r0488: (R)-Mevalonate:NADP+ Oxidoreductase (Coa Acylating) | Coenzyme A + (R)-mevalonate + 2 Nicotinamide adenine dinucleotide phosphate ⇌ 2 proton + Hydroxymethylglutaryl-CoA + 2 Nicotinamide adenine dinucleotide phosphate - reduced | cytosol | 1.1.1.34 | - | -